# Microbial metabolism in diverse environments - Clostridium pasteurianum DSM 525 = ATCC 6013 (part 1 of 2)
KEGG pathway cpae01120
Organism: Clostridium pasteurianum DSM 525 = ATCC 6013 (Prokaryotes > Bacteria > Clostridia > Clostridium)
Genes are placed on KEGG's reference pathway by orthology. The organism may not use every step.
Class: Pathway map

## Pentose phosphate pathway, non-oxidative phase, fructose-6P => ribose-5P (module M00007, complete in this genome)
(1) D-Fructose 6-phosphate + D-Glyceraldehyde 3-phosphate <=> D-Erythrose 4-phosphate + D-Xylulose 5-phosphate (R01067, EC 2.2.1.1). Catalysed by transketolase: CPAST_c08240, CPAST_c08250, CPAST_c27870, CPAST_c27880, tkt (CPAST_c35820).
(2) D-Erythrose 4-phosphate + D-Fructose 6-phosphate <=> Sedoheptulose 7-phosphate + D-Glyceraldehyde 3-phosphate. Sedoheptulose 7-phosphate + D-Glyceraldehyde 3-phosphate <=> D-Erythrose 4-phosphate + D-Fructose 6-phosphate (R08575, EC 2.2.1.2). Catalysed by transaldolase: tal (CPAST_c08260).
(3) Sedoheptulose 7-phosphate + D-Glyceraldehyde 3-phosphate <=> D-Ribose 5-phosphate + D-Xylulose 5-phosphate (R01641, EC 2.2.1.1). Catalysed by transketolase: CPAST_c08240, CPAST_c08250, CPAST_c27870, CPAST_c27880, tkt.
(4) D-Xylulose 5-phosphate <=> D-Ribulose 5-phosphate. D-Ribulose 5-phosphate <=> D-Xylulose 5-phosphate (R01529, EC 5.1.3.1). Catalysed by ribulose-phosphate 3-epimerase: rpe (CPAST_c20970).
(5) D-Ribulose 5-phosphate <=> D-Ribose 5-phosphate. D-Ribose 5-phosphate <=> D-Ribulose 5-phosphate (R01056, EC 5.3.1.6). Catalysed by ribose 5-phosphate isomerase A: rpiA (CPAST_c28020); ribose 5-phosphate isomerase B: rpiB1 (CPAST_c02710), rpiB2 (CPAST_c32120).

## Phosphate acetyltransferase-acetate kinase pathway, acetyl-CoA => acetate (module M00579, complete in this genome)
(1) Acetyl-CoA <=> Acetyl phosphate. Acetyl-CoA + Orthophosphate <=> CoA + Acetyl phosphate (R00230, EC 2.3.1.8). Catalysed by phosphate acetyltransferase: pta (CPAST_c20830).
(2) Acetyl phosphate <=> Acetate. ATP + Acetate <=> ADP + Acetyl phosphate (R00315, EC 2.7.2.1). Catalysed by acetate kinase: ackA (CPAST_c20820).

## Reductive pentose phosphate cycle (Calvin cycle) (module M00165, partly present)
(1) CO2 + D-Ribulose 1,5-bisphosphate <=> 3-Phospho-D-glycerate. Reaction R00024. No gene is listed for this step.
(2) 3-Phospho-D-glycerate <=> 3-Phospho-D-glyceroyl phosphate. ATP + 3-Phospho-D-glycerate <=> ADP + 3-Phospho-D-glyceroyl phosphate (R01512, EC 2.7.2.3). Catalysed by phosphoglycerate kinase: pgk (CPAST_c28190).
(3) 3-Phospho-D-glyceroyl phosphate <=> D-Glyceraldehyde 3-phosphate. D-Glyceraldehyde 3-phosphate + Orthophosphate + NAD+ <=> 3-Phospho-D-glyceroyl phosphate + NADH + H+ (R01061, EC 1.2.1.12). Catalysed by glyceraldehyde 3-phosphate dehydrogenase (phosphorylating): gapA1 (CPAST_c11240), gap (CPAST_c28200).
(4) D-Glyceraldehyde 3-phosphate <=> Glycerone phosphate (R01015, EC 5.3.1.1). Catalysed by triosephosphate isomerase (TIM): tpiA (CPAST_c28180).
(5) D-Glyceraldehyde 3-phosphate + Glycerone phosphate <=> D-Fructose 1,6-bisphosphate. D-Fructose 1,6-bisphosphate <=> Glycerone phosphate + D-Glyceraldehyde 3-phosphate (R01068, EC 4.1.2.13). Catalysed by fructose-bisphosphate aldolase, class II: iolJ (CPAST_c10910), fba (CPAST_c13070).
(6) D-Fructose 1,6-bisphosphate <=> D-Fructose 6-phosphate. D-Fructose 1,6-bisphosphate + H2O <=> D-Fructose 6-phosphate + Orthophosphate (R00762, EC 3.1.3.11). Catalysed by fructose-1,6-bisphosphatase II: glpX (CPAST_c26210); fructose-1,6-bisphosphatase III: fbp (CPAST_c14760).
(7) D-Fructose 6-phosphate + D-Glyceraldehyde 3-phosphate <=> D-Erythrose 4-phosphate + D-Xylulose 5-phosphate. Reaction R01067 (CPAST_c08240, CPAST_c08250, CPAST_c27870, CPAST_c27880, tkt), as in step 1 of module M00007.
(8) D-Erythrose 4-phosphate + Glycerone phosphate <=> Sedoheptulose 1,7-bisphosphate. Sedoheptulose 1,7-bisphosphate <=> Glycerone phosphate + D-Erythrose 4-phosphate (R01829, EC 4.1.2.13). Catalysed by fructose-bisphosphate aldolase, class II: iolJ, fba.
(9) From the product of step 7: D-Erythrose 4-phosphate + D-Fructose 6-phosphate <=> Sedoheptulose 7-phosphate + D-Glyceraldehyde 3-phosphate. Reaction R08575 (tal), as in step 2 of module M00007.
(10) From the product of step 8: Sedoheptulose 1,7-bisphosphate <=> Sedoheptulose 7-phosphate. Reaction R01845. No gene is listed for this step.
(11) Sedoheptulose 7-phosphate + D-Glyceraldehyde 3-phosphate <=> D-Ribose 5-phosphate + D-Xylulose 5-phosphate. Reaction R01641 (CPAST_c08240, CPAST_c08250, CPAST_c27870, CPAST_c27880, tkt), as in step 3 of module M00007.
(12) D-Ribose 5-phosphate <=> D-Ribulose 5-phosphate. Reaction R01056 (rpiA, rpiB1, rpiB2), as in step 5 of module M00007.
(13) From the product of step 11: D-Xylulose 5-phosphate <=> D-Ribulose 5-phosphate. Reaction R01529 (rpe), as in step 4 of module M00007.
(14) D-Ribulose 5-phosphate <=> D-Ribulose 1,5-bisphosphate. Reaction R01523. No gene is listed for this step.

## Pentose phosphate pathway (Pentose phosphate cycle) (module M00004, partly present)
(1) beta-D-Glucose 6-phosphate <=> D-Glucono-1,5-lactone 6-phosphate. Reaction R02736 or R10907. No gene is listed for this step.
(2) D-Glucono-1,5-lactone 6-phosphate <=> 6-Phospho-D-gluconate. Reaction R02035. No gene is listed for this step.
(3) 6-Phospho-D-gluconate <=> D-Ribulose 5-phosphate. Reaction R01528 or R10221. No gene is listed for this step.
(4) D-Ribulose 5-phosphate <=> D-Xylulose 5-phosphate. Reaction R01529 (rpe), as in step 4 of module M00007.
(5) From the product of step 3: D-Ribulose 5-phosphate <=> D-Ribose 5-phosphate. Reaction R01056 (rpiA, rpiB1, rpiB2), as in step 5 of module M00007.
(6) D-Ribose 5-phosphate + D-Xylulose 5-phosphate <=> Sedoheptulose 7-phosphate + D-Glyceraldehyde 3-phosphate. Reaction R01641 (CPAST_c08240, CPAST_c08250, CPAST_c27870, CPAST_c27880, tkt), as in step 3 of module M00007.
(7) Sedoheptulose 7-phosphate + D-Glyceraldehyde 3-phosphate <=> D-Erythrose 4-phosphate + D-Fructose 6-phosphate. Reaction R08575 (tal), as in step 2 of module M00007.
(8) D-Erythrose 4-phosphate + D-Xylulose 5-phosphate <=> D-Fructose 6-phosphate + D-Glyceraldehyde 3-phosphate. Reaction R01067 (CPAST_c08240, CPAST_c08250, CPAST_c27870, CPAST_c27880, tkt), as in step 1 of module M00007.
(9) D-Fructose 6-phosphate <=> alpha-D-Glucose 6-phosphate. alpha-D-Glucose 6-phosphate <=> D-Fructose 6-phosphate (R13199, EC 5.3.1.9). Catalysed by glucose-6-phosphate isomerase: pgi1 (CPAST_c28800), pgi2 (CPAST_c36040).
(10) alpha-D-Glucose 6-phosphate <=> beta-D-Glucose 6-phosphate (R02739, EC 5.3.1.9). Catalysed by glucose-6-phosphate isomerase: pgi1, pgi2.

## Ascorbate degradation, ascorbate => D-xylulose-5P (module M00550, partly present)
(1) Ascorbate <=> L-Ascorbate 6-phosphate. Protein N(pi)-phospho-L-histidine + Ascorbate <=> Protein histidine + L-Ascorbate 6-phosphate (R07671, EC 2.7.1.194). Catalysed by ascorbate PTS system EIIA or EIIAB component: CPAST_c08170; ascorbate PTS system EIIB component: CPAST_c08200; ascorbate PTS system EIIC component: ulaA (CPAST_c08180).
(2) L-Ascorbate 6-phosphate <=> 3-Dehydro-L-gulonate 6-phosphate. L-Ascorbate 6-phosphate + H2O <=> 3-Dehydro-L-gulonate 6-phosphate (R07677, EC 3.1.1.-). Catalysed by L-ascorbate 6-phosphate lactonase: ulaG (CPAST_c08160).
(3) 3-Dehydro-L-gulonate 6-phosphate <=> L-Xylulose 5-phosphate. Reaction R07125. No gene is listed for this step.
(4) L-Xylulose 5-phosphate <=> L-Ribulose 5-phosphate. L-Ribulose 5-phosphate <=> L-Xylulose 5-phosphate (R03244, EC 5.1.3.22). Catalysed by L-ribulose-5-phosphate 3-epimerase: ulaE (CPAST_c08230).
(5) L-Ribulose 5-phosphate <=> D-Xylulose 5-phosphate (R05850, EC 5.1.3.4). Catalysed by L-ribulose-5-phosphate 4-epimerase: araD (CPAST_c08220).

## Semi-phosphorylative Entner-Doudoroff pathway, gluconate => glycerate-3P (module M00308, partly present)
(1) D-Gluconic acid <=> 2-Dehydro-3-deoxy-D-gluconate. Reaction R01538. No gene is listed for this step.
(2) 2-Dehydro-3-deoxy-D-gluconate <=> 2-Dehydro-3-deoxy-6-phospho-D-gluconate. ATP + 2-Dehydro-3-deoxy-D-gluconate <=> ADP + 2-Dehydro-3-deoxy-6-phospho-D-gluconate (R01541, EC 2.7.1.45). Catalysed by 2-dehydro-3-deoxygluconokinase: CPAST_c40130.
(3) 2-Dehydro-3-deoxy-6-phospho-D-gluconate <=> D-Glyceraldehyde 3-phosphate + Pyruvate (R05605, EC 4.1.2.14). Catalysed by 2-dehydro-3-deoxyphosphogluconate aldolase / (4S)-4-hydroxy-2-oxoglutarate aldolase: CPAST_c05950, kdgA (CPAST_c40140).
(4) D-Glyceraldehyde 3-phosphate <=> 3-Phospho-D-glyceroyl phosphate. Reaction R01061 (gapA1, gap), as in step 3 of module M00165.
(5) 3-Phospho-D-glyceroyl phosphate <=> 3-Phospho-D-glycerate. Reaction R01512 (pgk), as in step 2 of module M00165.

## Assimilatory sulfate reduction, sulfate => H2S (module M00176, partly present)
(1) Sulfate <=> Adenylyl sulfate. ATP + Sulfate <=> Diphosphate + Adenylyl sulfate (R00529, EC 2.7.7.4). Catalysed by bifunctional enzyme CysN/CysC: cysNC (CPAST_c35200); sulfate adenylyltransferase subunit 2: cysD (CPAST_c35210).
(2) Adenylyl sulfate <=> 3'-Phosphoadenylyl sulfate. ATP + Adenylyl sulfate <=> ADP + 3'-Phosphoadenylyl sulfate (R00509, EC 2.7.1.25). Catalysed by adenylylsulfate kinase: cysC (CPAST_c35270); bifunctional enzyme CysN/CysC: cysNC.
(3) 3'-Phosphoadenylyl sulfate <=> Sulfite. Reaction R02021. No gene is listed for this step.
(4) Sulfite <=> Hydrogen sulfide. Hydrogen sulfide + 6 Oxidized ferredoxin + 3 H2O <=> Sulfite + 6 Reduced ferredoxin + 6 H+ (R00859, EC 1.8.7.1). Catalysed by sulfite reductase (ferredoxin): sir2 (CPAST_c35290).

## Further reactions
  Acetyl-CoA <=> Malonyl-CoA. ATP + Acetyl-CoA + HCO3- <=> ADP + Orthophosphate + Malonyl-CoA (R00742, EC 6.4.1.2). Catalysed by acetyl-CoA carboxylase, biotin carboxylase subunit: accC1 (CPAST_c39560); acetyl-CoA carboxylase carboxyl transferase subunit alpha: accA (CPAST_c39540); acetyl-CoA carboxylase carboxyl transferase subunit beta: accD (CPAST_c39550); acetyl-CoA carboxylase biotin carboxyl carrier protein: CPAST_c39580.
  Fumarate <=> (S)-Malate. (S)-Malate <=> Fumarate + H2O (R01082, EC 4.2.1.2). Catalysed by fumarate hydratase subunit alpha: CPAST_c36350; fumarate hydratase subunit beta: fumB (CPAST_c36340).
  Acetoacetyl-CoA <=> Acetyl-CoA. 2 Acetyl-CoA <=> CoA + Acetoacetyl-CoA (R00238, EC 2.3.1.9). Catalysed by acetyl-CoA C-acetyltransferase: thlA1 (CPAST_c08620), thlA2 (CPAST_c35710).
  4-Hydroxy-2-oxopentanoate <=> Pyruvate + Acetaldehyde. Acetaldehyde + Pyruvate <=> 4-Hydroxy-2-oxopentanoate (R00750, EC 4.1.3.39). Catalysed by 4-hydroxy 2-oxovalerate aldolase: CPAST_c12010.
  Acetaldehyde <=> Acetyl-CoA. Acetaldehyde + CoA + NAD+ <=> Acetyl-CoA + NADH + H+ (R00228, EC 1.2.1.10). Catalysed by acetaldehyde dehydrogenase / alcohol dehydrogenase: adhE1 (CPAST_c05730), adhE2 (CPAST_c15160), adhE3 (CPAST_c15660), adhE4 (CPAST_c28930).
  Acetyl-CoA <=> Pyruvate. 2 Reduced ferredoxin + Acetyl-CoA + CO2 + 2 H+ <=> 2 Oxidized ferredoxin + Pyruvate + CoA (R01196, EC 1.2.7.1). Catalysed by pyruvate-ferredoxin/flavodoxin oxidoreductase: nifJ1 (CPAST_c05140), nifJ2 (CPAST_c17490), nifJ3 (CPAST_c17500).
  Acetyl-CoA <=> Pyruvate. Pyruvate + CoA + Oxidized flavodoxin <=> Acetyl-CoA + CO2 + Reduced flavodoxin (R10866, EC 1.2.8.1). Catalysed by pyruvate-ferredoxin/flavodoxin oxidoreductase: nifJ1, nifJ2, nifJ3.
  Pyruvate <=> Phosphoenolpyruvate. ATP + Pyruvate + Orthophosphate <=> AMP + Phosphoenolpyruvate + Diphosphate (R00206, EC 2.7.9.1). Catalysed by pyruvate, orthophosphate dikinase: ppdK (CPAST_c22930).
  Pyruvate <=> Oxaloacetate. ATP + Pyruvate + HCO3- <=> ADP + Orthophosphate + Oxaloacetate (R00344, EC 6.4.1.1). Catalysed by pyruvate carboxylase: pyc (CPAST_c35860).
  (R)-3-Hydroxybutanoyl-CoA <=> Crotonoyl-CoA. (R)-3-Hydroxybutanoyl-CoA <=> Crotonoyl-CoA + H2O (R03027, EC 4.2.1.55). Catalysed by 3-hydroxybutyryl-CoA dehydratase: croR (CPAST_c39950).
  Oxaloacetate + Acetyl-CoA <=> Citrate. Citrate + CoA <=> Acetyl-CoA + H2O + Oxaloacetate (R00351, EC 2.3.3.3). Catalysed by citrate (Re)-synthase: leuA2 (CPAST_c14670).
  2-Oxoglutarate <=> L-Glutamate. L-Glutamate + NADP+ + H2O <=> 2-Oxoglutarate + Ammonia + NADPH + H+ (R00248, EC 1.4.1.13). Catalysed by glutamate synthase (NADPH) large chain: gltB (CPAST_c21570); glutamate synthase (NADPH) small chain: gltD (CPAST_c21560), sudA (CPAST_c28570).
  5-Aminopentanoate <=> 5-Oxopentanoate. 5-Aminopentanoate + 2-Oxoglutarate <=> 5-Oxopentanoate + L-Glutamate (R02274, EC 2.6.1.48). Catalysed by 4-aminobutyrate aminotransferase / (S)-3-amino-2-methylpropionate transaminase / 5-aminovalerate transaminase: gabT1 (CPAST_c11830), puuE (CPAST_c39030).
  Glycine <=> L-Serine. 5,10-Methylenetetrahydrofolate + Glycine + H2O <=> Tetrahydrofolate + L-Serine (R00945, EC 2.1.2.1). Catalysed by glycine hydroxymethyltransferase: glyA (CPAST_c22130).
  Hydroxypyruvate <=> D-Glycerate. D-Glycerate + NAD+ <=> Hydroxypyruvate + NADH + H+ (R01388, EC 1.1.1.81). Catalysed by glyoxylate/hydroxypyruvate/2-ketogluconate reductase: CPAST_c38400.
  D-Glycerate <=> 2-Phospho-D-glycerate. D-Glycerate + ATP <=> 2-Phospho-D-glycerate + ADP (R08572, EC 2.7.1.165). Catalysed by glycerate 2-kinase: glxK (CPAST_c29620).
  2-Phospho-D-glycerate <=> Phosphoenolpyruvate. 2-Phospho-D-glycerate <=> Phosphoenolpyruvate + H2O (R00658, EC 4.2.1.11). Catalysed by enolase 1/2/3: eno (CPAST_c28160).
  (3S)-3-Hydroxyadipyl-CoA <=> 3-Oxoadipyl-CoA. (3S)-3-Hydroxyadipyl-CoA + NAD+ <=> 3-Oxoadipyl-CoA + NADH + H+ (R06941, EC 1.1.1.157). Catalysed by 3-hydroxybutyryl-CoA dehydrogenase: hbd1 (CPAST_c11840), hbd2 (CPAST_c28590).
  CO2 <=> CO. CO + H2O + 2 Oxidized ferredoxin <=> CO2 + 2 Reduced ferredoxin + 2 H+ (R07157, EC 1.2.7.4). Catalysed by anaerobic carbon-monoxide dehydrogenase iron sulfur subunit: cooF (CPAST_c34380); anaerobic carbon-monoxide dehydrogenase catalytic subunit: cooS (CPAST_c05080), cooS1 (CPAST_c34390).
  CO2 <=> Formate. CO2 + Hydrogen <=> Formate (R12754, EC 1.17.98.5). Catalysed by formate dehydrogenase (hydrogenase) / hydrogen-dependent carbon dioxide reductase: fdhF (CPAST_c10260).
  Formate + Tetrahydrofolate <=> 10-Formyltetrahydrofolate. Tetrahydrofolate + Formate + ATP <=> ADP + Orthophosphate + 10-Formyltetrahydrofolate (R00943, EC 6.3.4.3). Catalysed by formate--tetrahydrofolate ligase: fhs (CPAST_c37250).
  10-Formyltetrahydrofolate <=> 5,10-Methenyltetrahydrofolate. 5,10-Methenyltetrahydrofolate + H2O <=> 10-Formyltetrahydrofolate + H+ (R01655, EC 3.5.4.9). Catalysed by methylenetetrahydrofolate dehydrogenase (NADP+) / methenyltetrahydrofolate cyclohydrolase: folD (CPAST_c19070).
  5,10-Methenyltetrahydrofolate <=> 5,10-Methylenetetrahydrofolate. 5,10-Methylenetetrahydrofolate + NADP+ <=> 5,10-Methenyltetrahydrofolate + NADPH (R01220, EC 1.5.1.5). Catalysed by methylenetetrahydrofolate dehydrogenase (NADP+) / methenyltetrahydrofolate cyclohydrolase: folD.
  (2R)-O-Phospho-3-sulfolactate <=> (2R)-3-Sulfolactate. (2R)-O-Phospho-3-sulfolactate + H2O <=> (2R)-3-Sulfolactate + Orthophosphate (R05789, EC 3.1.3.71). Catalysed by 2-phosphosulfolactate phosphatase: comB (CPAST_c37880).
  (2R)-3-Sulfolactate <=> 3-Sulfopyruvate. (2R)-3-Sulfolactate + NAD+ <=> 3-Sulfopyruvate + NADH + H+ (R07136, EC 1.1.1.337). Catalysed by L-2-hydroxycarboxylate dehydrogenase (NAD+): mdh (CPAST_c31190).
  D-Galactonate <=> 2-Dehydro-3-deoxy-D-galactonate. D-Galactonate <=> 2-Dehydro-3-deoxy-D-galactonate + H2O (R03033, EC 4.2.1.6). Catalysed by galactonate dehydratase: dgoD (CPAST_c05990).
  L-Aspartate <=> 4-Phospho-L-aspartate. ATP + L-Aspartate <=> ADP + 4-Phospho-L-aspartate (R00480, EC 2.7.2.4). Catalysed by aspartate kinase: CPAST_c01040, lysC (CPAST_c12320), dapG (CPAST_c32920).
  4-Phospho-L-aspartate <=> L-Aspartate 4-semialdehyde. L-Aspartate 4-semialdehyde + Orthophosphate + NADP+ <=> 4-Phospho-L-aspartate + NADPH + H+ (R02291, EC 1.2.1.11). Catalysed by aspartate-semialdehyde dehydrogenase: asd (CPAST_c39050).
  D-Fructose 6-phosphate <=> D-Fructose 1,6-bisphosphate. ATP + D-Fructose 6-phosphate <=> ADP + D-Fructose 1,6-bisphosphate (R00756, EC 2.7.1.11). Catalysed by 6-phosphofructokinase 1: pfkA1 (CPAST_c27660).
  Adenylyl sulfate <=> Sulfite. AMP + Sulfite + FAD <=> Adenylyl sulfate + FADH2 (R08553, EC 1.8.99.2). Catalysed by adenylylsulfate reductase, subunit A: CPAST_c35260; adenylylsulfate reductase, subunit B: CPAST_c35250.
  Nitrite <=> Ammonia. Ammonia + 2 H2O + 6 Oxidized ferredoxin <=> Nitrite + 6 Reduced ferredoxin + 6 H+ (R00790, EC 1.7.7.1). Catalysed by ferredoxin-nitrite reductase: sir1 (CPAST_c03220).
  Acetaldehyde <=> Acetate. Acetaldehyde + NAD+ + H2O <=> Acetate + NADH + H+ (R00710, EC 1.2.1.3). Catalysed by aldehyde dehydrogenase (NAD+): aldA (CPAST_c23760).
  Acetylene <=> Ethylene. Acetylene + Reduced ferredoxin + 2 H+ + ATP + H2O <=> Ethylene + Oxidized ferredoxin + ADP + Orthophosphate (R05496, EC 1.18.6.1). Catalysed by nitrogenase delta subunit: anfG (CPAST_c38170); nitrogenase molybdenum-iron protein alpha chain: nifD1 (CPAST_c02970), nifE1 (CPAST_c10420), nifE2 (CPAST_c10440), nifD2 (CPAST_c14360), nifD3 (CPAST_c15220), nifE6 (CPAST_c19390), nifE7 (CPAST_c21960), nifD8 (CPAST_c23850), nifD4 (CPAST_c33480), nifD5 (CPAST_c33540), nifE8 (CPAST_c33640), nifE9 (CPAST_c33680), nifD6 (CPAST_c33890), anfD (CPAST_c38180), nifD7 (CPAST_c38960); nitrogenase iron protein NifH: nifH1 (CPAST_c11150), nifH2 (CPAST_c14250), nifH3 (CPAST_c14340), nifH4 (CPAST_c14350), nifH5 (CPAST_c33550), nifH6 (CPAST_c38200); nitrogenase molybdenum-iron protein beta chain: anfK1 (CPAST_c02980), CPAST_c10430, CPAST_c10450, nifK1 (CPAST_c14370), CPAST_c15230, nifK2 (CPAST_c19400), CPAST_c21950, CPAST_c22050, CPAST_c23840, nifK4 (CPAST_c33530), CPAST_c33630, CPAST_c33670, CPAST_c33880, anfK2 (CPAST_c38160), nifK5 (CPAST_c38950).
  Glycolate <=> Glyoxylate. Glycolate + NADP+ <=> Glyoxylate + NADPH + H+ (R00465, EC 1.1.1.79). Catalysed by glyoxylate/hydroxypyruvate/2-ketogluconate reductase: CPAST_c38400.
  Pyruvate <=> Phosphoenolpyruvate. ATP + Pyruvate <=> ADP + Phosphoenolpyruvate (R00200, EC 2.7.1.40). Catalysed by pyruvate kinase: pyk (CPAST_c27650).
  Pyruvate <=> Acetyl-CoA. Pyruvate + CoA + NAD+ <=> Acetyl-CoA + CO2 + NADH + H+ (R00209, EC 1.2.1.104). Catalysed by dihydrolipoyl dehydrogenase: lpd (CPAST_c19680); pyruvate dehydrogenase E2 component (dihydrolipoyllysine-residue acetyltransferase): pdhC (CPAST_c19670).
  Pyruvate <=> Acetyl-CoA. Acetyl-CoA + Formate <=> CoA + Pyruvate (R00212, EC 2.3.1.54). Catalysed by formate C-acetyltransferase: pfl (CPAST_c00930).
  (S)-3-Hydroxybutanoyl-CoA <=> Acetoacetyl-CoA. (S)-3-Hydroxybutanoyl-CoA + NADP+ <=> Acetoacetyl-CoA + NADPH + H+ (R01976, EC 1.1.1.157). Catalysed by 3-hydroxybutyryl-CoA dehydrogenase: hbd1, hbd2.
  L-Glutamate <=> L-Glutamine. 2 L-Glutamate + NADP+ <=> L-Glutamine + 2-Oxoglutarate + NADPH + H+ (R00114, EC 1.4.1.13). Catalysed by glutamate synthase (NADPH) large chain: gltB; glutamate synthase (NADPH) small chain: gltD, sudA.
  2-Oxoglutarate <=> Succinyl-CoA. 2-Oxoglutarate + CoA + NAD+ <=> Succinyl-CoA + CO2 + NADH + H+ (R08549, EC 1.2.1.105). Catalysed by dihydrolipoyl dehydrogenase: lpd.
